Cardiolipin Biosynthesis CL(i-15:0/i-17:0/i-18:0/i-22:0) (PW550165)

Organism: Mus musculus
Category: Metabolic
Propagated by homology from PW478157

Summary
Cardiolipin (CL) is an important component of the inner mitochondrial membrane where it constitutes about 20% of the total lipid composition. It is essential for the optimal function of numerous enzymes that are involved in mitochondrial energy metabolism (Wikipedia). Cardiolipin biosynthesis occurs mainly in the mitochondria, but there also exists an alternative synthesis route for CDP-diacylglycerol that takes place in the endoplasmic reticulum. This second route may supplement this pathway. All membrane-localized enzymes are coloured dark green in the image. First, dihydroxyacetone phosphate (or glycerone phosphate) from glycolysis is used by the cytosolic enzyme glycerol-3-phosphate dehydrogenase [NAD(+)] to synthesize sn-glycerol 3-phosphate. Second, the mitochondrial outer membrane enzyme glycerol-3-phosphate acyltransferase esterifies an acyl-group to the sn-1 position of sn-glycerol 3-phosphate to form 1-acyl-sn-glycerol 3-phosphate (lysophosphatidic acid or LPA). Third, the enzyme 1-acyl-sn-glycerol-3-phosphate acyltransferase converts LPA into phosphatidic acid (PA or 1,2-diacyl-sn-glycerol 3-phosphate) by esterifying an acyl-group to the sn-2 position of the glycerol backbone. PA is then transferred to the inner mitochondrial membrane to continue cardiolipin synthesis. Fourth, magnesium-dependent phosphatidate cytidylyltransferase catalyzes the conversion of PA into CDP-diacylglycerol. Fifth, CDP-diacylglycerol--glycerol-3-phosphate 3-phosphatidyltransferase synthesizes phosphatidylglycerophosphate (PGP). Sixth, phosphatidylglycerophosphatase and protein-tyrosine phosphatase dephosphorylates PGP to form phosphatidylglycerol (PG). Last, cardiolipin synthase catalyzes the synthesis of cardiolipin by transferring a phosphatidyl group from a second CDP-diacylglycerol to PG. It requires a divalent metal cation cofactor.

Reactions among these elements
1. Dihydroxyacetone phosphate + NADH => Glycerol 3-phosphate + NAD; enzyme: Glycerol-3-phosphate dehydrogenase [NAD(+)], cytoplasmic (Gpd1)
2. Isopentadecanoyl-CoA + Glycerol 3-phosphate => Coenzyme A + LysoPA(i-15:0/0:0); enzyme: Glycerol-3-phosphate acyltransferase

Proteins
Glycerol-3-phosphate dehydrogenase [NAD(+)], cytoplasmic (Gpd1, P13707); Glycerol-3-phosphate dehydrogenase [NAD(+)], cytoplasmic (Gpd1, Q5DTS5); 1-Acyl-sn-glycerol-3-phosphate acyltransferase epsilon (Agpat5, Q9D1E8); 1-acyl-sn-glycerol-3-phosphate acyltransferase epsilon (Agpat5, Q8CGN6); Phosphatidate cytidylyltransferase 2 (Cds2, Q99L43); Phosphatidate cytidylyltransferase 2 (Cds2, Q6NSU1); CDP-diacylglycerol--glycerol-3-phosphate 3-phosphatidyltransferase, mitochondrial (Pgs1, Q8BHF7); CDP-diacylglycerol--glycerol-3-phosphate 3-phosphatidyltransferase, mitochondrial (Pgs1, Q8R4R7); Phosphatidylglycerophosphatase and protein-tyrosine phosphatase 1 (Ptpmt1, Q66GT5); Phosphatidylglycerophosphatase and protein-tyrosine phosphatase 1 (Ptpmt1, Q9D622); Glycerol-3-phosphate acyltransferase; Cardiolipin synthase

Genes in the diagram
Gpam, Crls1

Metabolites
CDP-DG(i-15:0/i-17:0); CDP-DG(i-18:0/i-22:0); Coenzyme A; Cytidine monophosphate; Cytidine triphosphate; Dihydroxyacetone phosphate; Glycerol 3-phosphate; Hydrogen Ion; Isoheptadecanoyl-CoA; Isopentadecanoyl-CoA; LysoPA(i-15:0/0:0); NAD; NADH; PA(i-15:0/i-17:0); PG(16:0/16:0); Phosphate; Pyrophosphate; Water